Reactions with no subsystem in an organism or community that the file does not name
Subsystem of iIS312_20260219_3985 (ranaabarghout/kinGEMs), a genome-scale metabolic model of an organism or community that the file does not name. It holds 148 reactions and 118 genes.

1. Adenylatekinase,glycosome (ADK1g)
   AMP C10H12N5O7P + ATP C10H12N5O13P3 => 2 ADP C10H12N5O10P2  (peroxisome/glyoxysome)
   Genes: TCDM_03235 or TCDM_04158 or TCDM_08877 or TCDM_13770 or TCDM_13973 or TCDM_14420

2. PPDKgr_reverse
   AMP C10H12N5O7P + H+ + Phosphoenolpyruvate + Diphosphate => ATP C10H12N5O13P3 + Phosphate + Pyruvate  (peroxisome/glyoxysome)
   Genes: TCDM_00696

3. SUCOASm_reverse
   ADP C10H12N5O10P2 + Phosphate + Succinyl-CoA => ATP C10H12N5O13P3 + CoA + Succinate  (mitochondria)
   Genes: TCDM_08325

4. ASCTmr_reverse
   Acetate + Succinyl-CoA => Acetyl-CoA + Succinate  (mitochondria)
   Genes: TCDM_01578

5. ENO_reverse
   H2O + Phosphoenolpyruvate => D-Glycerate 2-phosphate  (cytosol)
   Genes: TCDM_02738 or TCDM_04067

6. MDHm_reverse
   H+ + NADH + Oxaloacetate => L-Malate + NAD+  (mitochondria)
   Genes: TCDM_04024

7. FUMm_reverse
   L-Malate => Fumarate + H2O  (mitochondria)
   Genes: TCDM_06503

8. SUCD1m_reverse
   FADH2 + Fumarate => FAD + Succinate  (mitochondria)
   Genes: TCDM_06962

9. ACONTm_reverse
   Isocitrate => Citrate  (mitochondria)
   Genes: TCDM_02343

10. PPCKg_reverse
   ADP C10H12N5O10P2 + CO2 + Phosphoenolpyruvate => ATP C10H12N5O13P3 + Oxaloacetate  (peroxisome/glyoxysome)
   Genes: TCDM_05454

11. MDHp_reverse
   H+ + NADH + Oxaloacetate => L-Malate + NAD+  (peroxisome/glyoxysome)
   Genes: TCDM_04026 or TCDM_10378

12. FUMg_reverse
   L-Malate => Fumarate + H2O  (peroxisome/glyoxysome)
   Genes: TCDM_00874

13. ALAR_reverse
   D-Alanine => L-Alanine  (cytosol)
   Genes: TCDM_08452 or TCDM_08914

14. UAGDP_reverse
   Diphosphate + UDP-N-acetyl-D-glucosamine => N-Acetyl-D-glucosamine 1-phosphate + H+ + UTP  (cytosol)
   Genes: TCDM_01555

15. ACGAMPM_reverse
   N-Acetyl-D-glucosamine 1-phosphate => N-Acetyl-D-glucosamine 6-phosphate  (cytosol)
   Genes: TCDM_01746

16. NDPK2_reverse
   ADP C10H12N5O10P2 + UTP => ATP C10H12N5O13P3 + UDP  (cytosol)
   Genes: TCDM_00105 or TCDM_02792

17. G6PDAr_reverse
   D-Fructose 6-phosphate + Ammonium => D-Glucosamine 6-phosphate + H2O  (peroxisome/glyoxysome)
   Genes: TCDM_02681

18. HACOADm_reverse
   H+ + S Methylmalonate semialdehyde + NADH => 3-Hydroxy-2-methylpropanoate + NAD+  (mitochondria)
   Genes: TCDM_04758

19. SUCOAS1m_reverse
   GDP + Phosphate + Succinyl-CoA => CoA + GTP + Succinate  (mitochondria)
   Genes: TCDM_04788

20. MCPST_reverse
   H+ + Pyruvate + Thiocyanate => Hydrogen cyanide + Mercaptopyruvate  (cytosol)
   Genes: TCDM_01945

21. CYSTA_reverse
   L-Glutamate + Mercaptopyruvate => 2-Oxoglutarate + L-Cysteine  (cytosol)
   Genes: TCDM_00869 or TCDM_03633

22. GLUDxi_reverse
   2-Oxoglutarate + H+ + NADH + Ammonium => L-Glutamate + H2O + NAD+  (cytosol)
   Genes: TCDM_03103

23. ASPTA_reverse
   L-Glutamate + Oxaloacetate => 2-Oxoglutarate + L-Aspartate  (cytosol)
   Genes: TCDM_00869 or TCDM_03633

24. GLUDy_reverse
   2-Oxoglutarate + H+ + NADPH + Ammonium => L-Glutamate + H2O + NADP+  (cytosol)
   Genes: TCDM_10134

25. ALATA_L_reverse
   L-Glutamate + Pyruvate => 2-Oxoglutarate + L-Alanine  (cytosol)
   Genes: TCDM_05026

26. GF6PTA_reverse
   D-Glucosamine 6-phosphate + L-Glutamate => D-Fructose 6-phosphate + L-Glutamine  (cytosol)
   Genes: TCDM_01902

27. TALA_reverse
   D-Erythrose 4-phosphate + D-Fructose 6-phosphate => Glyceraldehyde 3-phosphate + Sedoheptulose 7-phosphate  (cytosol)
   Genes: TCDM_08056

28. TKT1_reverse
   Glyceraldehyde 3-phosphate + Sedoheptulose 7-phosphate => Alpha-D-Ribose 5-phosphate + D-Xylulose 5-phosphate  (cytosol)
   Genes: TCDM_07253

29. PPM_reverse
   Alpha-D-Ribose 5-phosphate => Alpha-D-Ribose 1-phosphate  (cytosol)
   Genes: TCDM_02490 or TCDM_14025

30. RPE_reverse
   D-Xylulose 5-phosphate => D-Ribulose 5-phosphate  (cytosol)
   Genes: TCDM_00120

31. RPI_reverse
   D-Ribulose 5-phosphate => Alpha-D-Ribose 5-phosphate  (cytosol)
   Genes: TCDM_14453

32. TKT2_reverse
   D-Fructose 6-phosphate + Glyceraldehyde 3-phosphate => D-Erythrose 4-phosphate + D-Xylulose 5-phosphate  (cytosol)
   Genes: TCDM_07253

33. PGI1c_reverse
   D-Fructose 6-phosphate => Alpha-D-glucose 6 phosphate  (cytosol)
   Genes: TCDM_05039

34. G6PI3_reverse
   D-Fructose 6-phosphate => Beta D glucose 6 phosphate C6H11O9P  (cytosol)
   Genes: TCDM_05039

35. G6PI_1_reverse
   Beta D glucose 6 phosphate C6H11O9P => Alpha-D-glucose 6 phosphate  (cytosol)
   Genes: TCDM_05039

36. MAN6PI_reverse
   D-Fructose 6-phosphate => D-Mannose 6-phosphate  (cytosol)
   Genes: TCDM_05062

37. PMANM_reverse
   D-Mannose 6-phosphate => D-Mannose 1-phosphate  (cytosol)
   Genes: TCDM_06540

38. SERAT_reverse
   O-Acetyl-L-serine + CoA => Acetyl-CoA + L-Serine  (cytosol)
   Genes: TCDM_02781

39. NAPRT_reverse
   Nicotinate D-ribonucleotide + Diphosphate => H+ + Nicotinate + 5-Phospho-alpha-D-ribose 1-diphosphate  (cytosol)
   Genes: TCDM_04910

40. ADPT2_1_reverse
   5 Amino 4 imidazolecarboxyamide + 5-Phospho-alpha-D-ribose 1-diphosphate => 5-Amino-1-(5-Phospho-D-ribosyl)imidazole-4-carboxamide + Diphosphate  (cytosol)
   Genes: TCDM_01381 or TCDM_01382

41. ADSL2r_reverse
   5-Amino-1-(5-Phospho-D-ribosyl)imidazole-4-carboxamide + Fumarate => (S)-2-[5-Amino-1-(5-phospho-D-ribosyl)imidazole-4-carboxamido]succinate  (cytosol)
   Genes: TCDM_07701

42. PRPPS_copy1_reverse
   AMP C10H12N5O7P + H+ + 5-Phospho-alpha-D-ribose 1-diphosphate => ATP C10H12N5O13P3 + Alpha-D-Ribose 5-phosphate  (cytosol)
   Genes: TCDM_01624 or TCDM_02935 or TCDM_04347 or TCDM_07491

43. NITR_reverse
   H2O + NAD+ + Nitrite => H+ + NADH + Nitrate  (cytosol)
   Genes: TCDM_08466

44. NH4DISg_reverse
   H+ + Ammonia => Ammonium  (peroxisome/glyoxysome)

45. NH3c_reverse
   Ammonium => H+ + Ammonia  (cytosol)

46. TRYP_reverse
   2 H2O + Oxidized trypanothione => Hydrogen peroxide + Reduced trypanothione  (cytosol)
   Genes: TCDM_10705

47. TRYS_reverse
   ADP C10H12N5O10P2 + Phosphate + Reduced trypanothione => ATP C10H12N5O13P3 + Reduced glutathione + Glutathionylspermidine  (cytosol)
   Genes: TCDM_02914 or TCDM_08339

48. GSPMDS_reverse
   ADP C10H12N5O10P2 + Glutathionylspermidine + H+ + Phosphate => ATP C10H12N5O13P3 + Reduced glutathione + Spermidine  (cytosol)
   Genes: TCDM_08300

49. TRYPg_reverse
   2 H2O + Oxidized trypanothione => Hydrogen peroxide + Reduced trypanothione  (peroxisome/glyoxysome)
   Genes: TCDM_10705

50. TRYPm_reverse
   2 H2O + Oxidized trypanothione => Hydrogen peroxide + Reduced trypanothione  (mitochondria)
   Genes: TCDM_10705

51. DRBK_reverse
   2-Deoxy-D-ribose 5-phosphate + ADP C10H12N5O10P2 + H+ => ATP C10H12N5O13P3 + Deoxyribose  (cytosol)
   Genes: TCDM_01953

52. ADPT_reverse
   AMP C10H12N5O7P + Diphosphate => Adenine + 5-Phospho-alpha-D-ribose 1-diphosphate  (cytosol)
   Genes: TCDM_01381 or TCDM_01382

53. ADNK1_reverse
   ADP C10H12N5O10P2 + AMP C10H12N5O7P + H+ => Adenosine + ATP C10H12N5O13P3  (cytosol)
   Genes: TCDM_01513 or TCDM_02507

54. AHCi_reverse
   Adenosine + L-Homocysteine => S-Adenosyl-L-homocysteine + H2O  (cytosol)
   Genes: TCDM_07587

55. ADNK1g_reverse
   ADP C10H12N5O10P2 + AMP C10H12N5O7P + H+ => Adenosine + ATP C10H12N5O13P3  (peroxisome/glyoxysome)
   Genes: TCDM_01513 or TCDM_02508

56. ADNK1m_reverse
   ADP C10H12N5O10P2 + AMP + H+ => Adenosine + ATP C10H12N5O13P3  (mitochondria)
   Genes: TCDM_01513 or TCDM_02509

57. ADNK1er_reverse
   ADP + AMP + H+ => Adenosine + ATP  (endoplasmic reticulum)
   Genes: TCDM_01513 or TCDM_02510

58. ADK1_reverse
   2 ADP C10H12N5O10P2 => AMP C10H12N5O7P + ATP C10H12N5O13P3  (cytosol)
   Genes: TCDM_03235 or TCDM_04158 or TCDM_08877 or TCDM_13770 or TCDM_13973 or TCDM_14420

59. ADK1m_reverse
   2 ADP C10H12N5O10P2 => AMP + ATP C10H12N5O13P3  (mitochondria)
   Genes: TCDM_03235 or TCDM_04158 or TCDM_08877 or TCDM_13770 or TCDM_13973 or TCDM_14420

60. AMPDg_reverse
   IMP + Ammonia => AMP C10H12N5O7P + H2O  (peroxisome/glyoxysome)
   Genes: TCDM_06911 or TCDM_06912 or TCDM_07353 or TCDM_07809 or TCDM_07810 or TCDM_08771

61. NDPK1_reverse
   ADP C10H12N5O10P2 + GTP => ATP C10H12N5O13P3 + GDP  (cytosol)
   Genes: TCDM_00105 or TCDM_02792

62. NDPK3_reverse
   ADP C10H12N5O10P2 + CTP => ATP C10H12N5O13P3 + CDP  (cytosol)
   Genes: TCDM_00105 or TCDM_02792

63. CYTK1_reverse
   ADP C10H12N5O10P2 + CDP => ATP C10H12N5O13P3 + CMP  (cytosol)

64. NDPK4_reverse
   ADP C10H12N5O10P2 + DTTP => ATP C10H12N5O13P3 + DTDP  (cytosol)
   Genes: TCDM_00105 or TCDM_02792

65. DTMPK_reverse
   ADP C10H12N5O10P2 + DTDP => ATP C10H12N5O13P3 + DTMP  (cytosol)
   Genes: TCDM_07688

66. NDPK5_reverse
   ADP C10H12N5O10P2 + DGTP => ATP C10H12N5O13P3 + DGDP  (cytosol)
   Genes: TCDM_00105 or TCDM_02792

67. DGK1_reverse
   ADP C10H12N5O10P2 + DGDP => ATP C10H12N5O13P3 + DGMP  (cytosol)
   Genes: TCDM_04894 or TCDM_06585

68. NDPK6_reverse
   ADP C10H12N5O10P2 + DUTP => ATP C10H12N5O13P3 + DUDP  (cytosol)
   Genes: TCDM_00105 or TCDM_02792

69. NDPK7_reverse
   ADP C10H12N5O10P2 + DCTP => ATP C10H12N5O13P3 + DCDP  (cytosol)
   Genes: TCDM_00105 or TCDM_02792

70. CYTK2_reverse
   ADP C10H12N5O10P2 + DCDP => ATP C10H12N5O13P3 + DCMP  (cytosol)

71. NDPK8_reverse
   ADP C10H12N5O10P2 + DATP => ATP C10H12N5O13P3 + DADP  (cytosol)
   Genes: TCDM_00105 or TCDM_02792

72. NDPK9_reverse
   ADP C10H12N5O10P2 + ITP => ATP C10H12N5O13P3 + IDP  (cytosol)
   Genes: TCDM_00105 or TCDM_02792

73. NDPK10_1_reverse
   ADP C10H12N5O10P2 + DITP(4-) => ATP C10H12N5O13P3 + DIDP; 2'-deoxyinosine-5'-diphosphate(3-) + H+  (cytosol)
   Genes: TCDM_00105 or TCDM_02792

74. GK1_reverse
   ADP C10H12N5O10P2 + GDP => ATP C10H12N5O13P3 + GMP  (cytosol)
   Genes: TCDM_04894 or TCDM_06585

75. GUAPRT_reverse
   GMP + Diphosphate => Guanine + 5-Phospho-alpha-D-ribose 1-diphosphate  (cytosol)
   Genes: TCDM_01381 or TCDM_01382

76. GK1er_reverse
   ADP + GDP => ATP + GMP  (endoplasmic reticulum)
   Genes: TCDM_04894 or TCDM_06585

77. DGK1er_reverse
   ADP + DGDP => ATP + DGMP  (endoplasmic reticulum)
   Genes: TCDM_04894 or TCDM_06585

78. G5SD_reverse
   L-Glutamate 5-semialdehyde + NADP+ + Phosphate => L-Glutamate 5-phosphate + H+ + NADPH  (cytosol)
   Genes: TCDM_02659

79. MGCH_reverse
   Hydroxymethylglutaryl CoA => 3-Methylglutaconyl-CoA + H2O  (cytosol)

80. P5CR_reverse
   NADP+ + L-Proline => 1-Pyrroline-5-carboxylate + 2 H+ + NADPH  (cytosol)
   Genes: TCDM_02525

81. GLYATm_reverse
   L-2-Amino-3-oxobutanoate + CoA => Acetyl-CoA + Glycine  (mitochondria)
   Genes: TCDM_09537

82. G5SADrm_reverse
   1-Pyrroline-5-carboxylate + H2O + H+ => L-Glutamate 5-semialdehyde  (mitochondria)

83. AKGDam_reverse
   CO2 + S Succinyldihydrolipoamide C12H20NO4S2 => 2-Oxoglutarate + H+ + Lipoamide C8H15NOS2  (mitochondria)
   Genes: TCDM_02290 and TCDM_07647

84. GLUDym_reverse
   2-Oxoglutarate + H+ + NADPH + Ammonium => L-Glutamate + H2O + NADP+  (mitochondria)
   Genes: TCDM_10134

85. ASPTAm_reverse
   L-Glutamate + Oxaloacetate => 2-Oxoglutarate + L-Aspartate  (mitochondria)
   Genes: TCDM_00869 or TCDM_03633

86. TYRTAim_reverse
   2-Oxoglutarate + L-Tyrosine => 3-(4-Hydroxyphenyl)pyruvate + L-Glutamate  (mitochondria)
   Genes: TCDM_00869 or TCDM_03633

87. ALATA_Lm_reverse
   L-Glutamate + Pyruvate => 2-Oxoglutarate + L-Alanine  (mitochondria)
   Genes: TCDM_05026

88. GDHm_reverse
   2-Oxoglutarate + H+ + NADH + Ammonium => L-Glutamate + H2O + NAD+  (mitochondria)
   Genes: TCDM_03103

89. SUCD3_u6m_reverse
   FAD + Ubiquinol 6 C39H60O4 => FADH2 + Ubiquinone 6 C39H58O4  (mitochondria)
   Genes: TCDM_06962

90. PGKg_reverse
   3-Phospho-D-glycerate + ATP C10H12N5O13P3 => 3-Phospho-D-glyceroyl phosphate + ADP C10H12N5O10P2  (peroxisome/glyoxysome)
   Genes: TCDM_14526

91. GAPDg_reverse
   3-Phospho-D-glyceroyl phosphate + H+ + NADH => Glyceraldehyde 3-phosphate + NAD+ + Phosphate  (peroxisome/glyoxysome)
   Genes: TCDM_02134 or TCDM_07514 or TCDM_12034 or TCDM_13011

92. DRPArg_reverse
   Acetaldehyde + Glyceraldehyde 3-phosphate => 2-Deoxy-D-ribose 5-phosphate  (peroxisome/glyoxysome)

93. TKT1g_reverse
   Glyceraldehyde 3-phosphate + Sedoheptulose 7-phosphate => Alpha-D-Ribose 5-phosphate + D-Xylulose 5-phosphate  (peroxisome/glyoxysome)
   Genes: TCDM_07253

94. RBKrg_reverse
   ADP C10H12N5O10P2 + H+ + Alpha-D-Ribose 5-phosphate => ATP C10H12N5O13P3 + D-Ribose  (peroxisome/glyoxysome)
   Genes: TCDM_01953

95. RPEg_reverse
   D-Xylulose 5-phosphate => D-Ribulose 5-phosphate  (peroxisome/glyoxysome)
   Genes: TCDM_06074

96. RPIg_reverse
   D-Ribulose 5-phosphate => Alpha-D-Ribose 5-phosphate  (peroxisome/glyoxysome)
   Genes: TCDM_14453

97. TKT2g_reverse
   D-Fructose 6-phosphate + Glyceraldehyde 3-phosphate => D-Erythrose 4-phosphate + D-Xylulose 5-phosphate  (peroxisome/glyoxysome)
   Genes: TCDM_07253

98. TPIg_reverse
   Glyceraldehyde 3-phosphate => Dihydroxyacetone phosphate  (peroxisome/glyoxysome)
   Genes: TCDM_00802

99. r0202_reverse
   Dihydroxyacetone phosphate + H+ + NADH => Glycerol 3-phosphate + NAD+  (peroxisome/glyoxysome)
   Genes: TCDM_07435

100. GLYKg_reverse
   ADP C10H12N5O10P2 + Glycerol 3-phosphate + H+ => ATP C10H12N5O13P3 + Glycerol  (peroxisome/glyoxysome)
   Genes: TCDM_00189

101. FBAg_reverse
   Dihydroxyacetone phosphate + Glyceraldehyde 3-phosphate => D-Fructose 1,6-bisphosphate  (peroxisome/glyoxysome)
   Genes: TCDM_01107

102. FRDgr_reverse
   NAD+ + Succinate => Fumarate + H+ + NADH  (peroxisome/glyoxysome)
   Genes: TCDM_07892

103. GNKg_reverse
   6-Phospho-D-gluconate + ADP C10H12N5O10P2 + H+ => ATP C10H12N5O13P3 + D Gluconate C6H11O7  (peroxisome/glyoxysome)

104. PGK_reverse
   3-Phospho-D-glyceroyl phosphate + ADP C10H12N5O10P2 => 3-Phospho-D-glycerate + ATP C10H12N5O13P3  (cytosol)
   Genes: TCDM_02085 or TCDM_04469

105. PGM_reverse
   3-Phospho-D-glycerate => D-Glycerate 2-phosphate  (cytosol)
   Genes: TCDM_02244 or TCDM_09487 or TCDM_05955

106. GLYCK_reverse
   3-Phospho-D-glycerate + ADP C10H12N5O10P2 + H+ => ATP C10H12N5O13P3 + (R)-Glycerate  (cytosol)
   Genes: TCDM_06036

107. G6PI4_reverse
   D-Fructose 6-phosphate => Beta D glucose 6 phosphate C6H11O9P  (peroxisome/glyoxysome)
   Genes: TCDM_05039

108. PGI3_reverse
   Beta D glucose 6 phosphate C6H11O9P => Alpha-D-glucose 6 phosphate  (peroxisome/glyoxysome)
   Genes: TCDM_05039

109. PGI1_reverse
   D-Fructose 6-phosphate => Alpha-D-glucose 6 phosphate  (peroxisome/glyoxysome)
   Genes: TCDM_05039

110. A1Eg_reverse
   B DASH D DASH glucose c => A DASH D DASH glucose c  (peroxisome/glyoxysome)
   Genes: TCDM_08335

111. ADK1g_reverse
   2 ADP C10H12N5O10P2 => AMP C10H12N5O7P + ATP C10H12N5O13P3  (peroxisome/glyoxysome)
   Genes: TCDM_03235 or TCDM_04158 or TCDM_08877 or TCDM_13770 or TCDM_13973 or TCDM_14420

112. HACD1m_1_reverse
   S 3 Hydroxybutyryl CoA + NAD+ => Acetoacetyl-CoA + H+ + NADH  (mitochondria)
   Genes: TCDM_04758

113. FACOAL160_reverse
   AMP C10H12N5O7P + Palmitoyl-CoA (n-C16:0CoA) + Diphosphate => ATP C10H12N5O13P3 + CoA + Hexadecanoate (n-C16:0)  (cytosol)
   Genes: TCDM_06202 or TCDM_06206 or TCDM_06208 or TCDM_06209 or TCDM_07463 or TCDM_07762 or TCDM_11993

114. FACOAL1_reverse
   AMP C10H12N5O7P + Gamma Linoyl CoA n C1836 9 12CoA + Diphosphate => ATP C10H12N5O13P3 + CoA + Gamma linolenic acid 183  (cytosol)
   Genes: TCDM_06202 or TCDM_06206 or TCDM_06208 or TCDM_06209 or TCDM_07463 or TCDM_07762 or TCDM_11993

115. FACOAL2_reverse
   Alpha Linoyl CoA n C1839 12 15CoA + AMP C10H12N5O7P + Diphosphate => Alpha linolenic acid 183 + ATP C10H12N5O13P3 + CoA  (cytosol)
   Genes: TCDM_06202 or TCDM_06206 or TCDM_06208 or TCDM_06209 or TCDM_07463 or TCDM_07762 or TCDM_11993

116. FACOAL140_reverse
   AMP C10H12N5O7P + Diphosphate + Tetradecanoyl-CoA (n-C14:0CoA) => ATP C10H12N5O13P3 + CoA + Tetradecanoate (n-C14:0)  (cytosol)
   Genes: TCDM_06202 or TCDM_06206 or TCDM_06208 or TCDM_06209 or TCDM_07463 or TCDM_07762 or TCDM_11993

117. FACOAL180_2_reverse
   AMP C10H12N5O7P + Diphosphate + Stearyl CoA n C180CoA => ATP C10H12N5O13P3 + CoA + Octadecanoate (n-C18:0)  (cytosol)
   Genes: TCDM_06202 or TCDM_06206 or TCDM_06208 or TCDM_06209 or TCDM_07463 or TCDM_07762 or TCDM_11993

118. FACOAL181_2_reverse
   AMP C10H12N5O7P + Oleoyl CoA n C1819CoA + Diphosphate => ATP C10H12N5O13P3 + CoA + Octadecenoate (n-C18:1)  (cytosol)
   Genes: TCDM_06202 or TCDM_06206 or TCDM_06208 or TCDM_06209 or TCDM_07463 or TCDM_07762 or TCDM_11993

119. FACOAL182_1_reverse
   AMP C10H12N5O7P + Linoleoyl CoA n C1829 12CoA + Diphosphate => ATP C10H12N5O13P3 + CoA + Octadecadienoate n C182  (cytosol)
   Genes: TCDM_06202 or TCDM_06206 or TCDM_06208 or TCDM_06209 or TCDM_07463 or TCDM_07762 or TCDM_11993

120. ACCOACrm_reverse
   ADP C10H12N5O10P2 + H+ + Malonyl CoA + Phosphate => Acetyl-CoA + ATP C10H12N5O13P3 + Bicarbonate  (mitochondria)
   Genes: TCDM_08578

121. HCO3Em_reverse
   H+ + Bicarbonate => CO2 + H2O  (mitochondria)
   Genes: TCDM_04595

122. GALUi_reverse
   Diphosphate + UDPglucose => D-Glucose 1-phosphate + H+ + UTP  (cytosol)
   Genes: TCDM_02411

123. UDPG4Ex_reverse
   UDPgalactose => UDPglucose  (peroxisome/glyoxysome)
   Genes: TCDM_01584

124. GTHPi_reverse
   Oxidized glutathione + 2 H2O => 2 Reduced glutathione + Hydrogen peroxide  (cytosol)
   Genes: TCDM_13950 or TCDM_14122

125. GTHPm_reverse
   Oxidized glutathione + 2 H2O => 2 Reduced glutathione + Hydrogen peroxide  (mitochondria)
   Genes: TCDM_13950 or TCDM_14122

126. GTHPx_reverse
   Oxidized glutathione + 2 H2O => 2 Reduced glutathione + Hydrogen peroxide  (peroxisome/glyoxysome)
   Genes: TCDM_13950 or TCDM_14122

127. ALCD19_reverse
   Glycerol + NAD+ => D-Glyceraldehyde + H+ + NADH  (cytosol)
   Genes: TCDM_02375

128. MDH_reverse
   H+ + NADH + Oxaloacetate => L-Malate + NAD+  (cytosol)
   Genes: TCDM_07857

129. FUM_reverse
   L-Malate => Fumarate + H2O  (cytosol)
   Genes: TCDM_00874

130. ADSL1r_reverse
   AMP C10H12N5O7P + Fumarate => N6-(1,2-Dicarboxyethyl)-AMP  (cytosol)
   Genes: TCDM_07701

131. NDPK1n_reverse
   ADP + GTP => ATP + GDP  (nucleus)
   Genes: TCDM_00105 or TCDM_02792

132. NDPK2n_reverse
   ADP + UTP => ATP + UDP  (nucleus)
   Genes: TCDM_00105 or TCDM_02792

133. NDPK3n_reverse
   ADP + CTP => ATP + CDP  (nucleus)
   Genes: TCDM_00105 or TCDM_02792

134. CYTK1n_reverse
   ADP + CDP => ATP + CMP  (nucleus)

135. NDPK4n_reverse
   ADP + DTTP => ATP + DTDP  (nucleus)
   Genes: TCDM_00105 or TCDM_02792

136. NDPK5n_reverse
   ADP + DGTP => ATP + DGDP  (nucleus)
   Genes: TCDM_00105 or TCDM_02792

137. NDPK6n_reverse
   ADP + DUTP => ATP + DUDP  (nucleus)
   Genes: TCDM_00105 or TCDM_02792

138. NDPK7n_reverse
   ADP + DCTP => ATP + DCDP  (nucleus)
   Genes: TCDM_00105 or TCDM_02792

139. NDPK8n_reverse
   ADP + DATP => ATP + DADP  (nucleus)
   Genes: TCDM_00105 or TCDM_02792

140. NDPK9n_reverse
   ADP + ITP => ATP + IDP  (nucleus)
   Genes: TCDM_00105 or TCDM_02792

141. NDPKn10_reverse
   ADP + DITP(4-) => ATP + DIDP; 2'-deoxyinosine-5'-diphosphate(3-) + H+  (nucleus)
   Genes: TCDM_00105 or TCDM_02792

142. DHFR_reverse
   NADP+ + 5,6,7,8-Tetrahydrofolate => 7,8-Dihydrofolate + H+ + NADPH  (cytosol)
   Genes: TCDM_01885

143. DURIK1m_reverse
   ADP C10H12N5O10P2 + DUMP + H+ => ATP C10H12N5O13P3 + Deoxyuridine  (mitochondria)
   Genes: TCDM_09578

144. UPPRT_reverse
   Diphosphate + UMP => 5-Phospho-alpha-D-ribose 1-diphosphate + Uracil  (cytosol)
   Genes: TCDM_07304

145. DCMPDA_reverse
   DUMP + Ammonium => DCMP + H2O + H+  (cytosol)

146. IPDDIx_reverse
   Dimethylallyl diphosphate => Isopentenyl diphosphate  (peroxisome/glyoxysome)
   Genes: TCDM_01649

147. PDHam2mi_reverse
   S-Acetyldihydrolipoamide + Thiamine diphosphate => 2-(alpha-Hydroxyethyl)thiamine diphosphate + Lipoamide C8H15NOS2  (mitochondria)
   Genes: TCDM_03948

148. PDHam1m_reverse
   2-(alpha-Hydroxyethyl)thiamine diphosphate + CO2 => Pyruvate + Thiamine diphosphate  (mitochondria)
   Genes: TCDM_05264